Pathway: Lysine degradation - Streptomyces sp. PAMC 26508
KEGG pathway strp00310
Organism: Streptomyces sp. PAMC 26508 (Prokaryotes > Bacteria > Actinomycetota > Streptomyces)
The steps and any description are KEGG's general ones. This genome's genes are matched to them by orthology.
Class: Metabolism > Amino acid metabolism

Lysine degradation, bacteria, L-lysine => glutarate => succinate/acetyl-CoA (module M00957, partly present)
1) L-Lysine => 5-Aminopentanamide. L-Lysine + Oxygen <=> 5-Aminopentanamide + CO2 + H2O (R00449, EC 1.13.12.2). Catalysed by lysine 2-monooxygenase: F750_1215.
2) 5-Aminopentanamide => 5-Aminopentanoate. 5-Aminopentanamide + H2O <=> 5-Aminopentanoate + Ammonia (R02273, EC 3.5.1.30). Catalysed by 5-aminopentanamidase: F750_1216.
3) 5-Aminopentanoate <=> 5-Oxopentanoate. 5-Aminopentanoate + 2-Oxoglutarate <=> 5-Oxopentanoate + L-Glutamate (R02274, EC 2.6.1.48). Catalysed by 4-aminobutyrate aminotransferase / (S)-3-amino-2-methylpropionate transaminase / 5-aminovalerate transaminase: F750_5193.
4) 5-Oxopentanoate <=> Glutarate. 5-Oxopentanoate + NAD+ + H2O <=> Glutarate + NADH + H+ (R02401, EC 1.2.1.20). Catalysed by succinate-semialdehyde dehydrogenase / glutarate-semialdehyde dehydrogenase: F750_0573, F750_4346.
5) Glutarate + 2-Oxoglutarate => (S)-2-Hydroxyglutarate + Succinate. Reaction R12216. No gene is listed for this step.
6) (S)-2-Hydroxyglutarate => 2-Oxoglutarate. (S)-2-Hydroxyglutarate + Quinone <=> 2-Oxoglutarate + Hydroquinone (R12217, EC 1.1.5.13). Catalysed by (S)-2-hydroxyglutarate dehydrogenase: F750_3836.
7) From the product of step 4: Glutarate => Glutaryl-CoA. Reaction R13035. No gene is listed for this step.
8) Glutaryl-CoA => Crotonoyl-CoA. Glutaryl-CoA + Electron-transferring flavoprotein <=> Crotonoyl-CoA + Reduced electron-transferring flavoprotein + CO2 (R02488, EC 1.3.8.6). Catalysed by glutaryl-CoA dehydrogenase: F750_1599.
9) Crotonoyl-CoA => (S)-3-Hydroxybutanoyl-CoA. (S)-3-Hydroxybutanoyl-CoA <=> Crotonoyl-CoA + H2O (R03026, EC 4.2.1.17). Catalysed by enoyl-CoA hydratase: F750_4949; 3-hydroxyacyl-CoA dehydrogenase / enoyl-CoA hydratase / 3-hydroxybutyryl-CoA epimerase: F750_6189.
10) (S)-3-Hydroxybutanoyl-CoA <=> Acetoacetyl-CoA. (S)-3-Hydroxybutanoyl-CoA + NAD+ <=> Acetoacetyl-CoA + NADH + H+ (R01975, EC 1.1.1.35). Catalysed by 3-hydroxyacyl-CoA dehydrogenase / enoyl-CoA hydratase / 3-hydroxybutyryl-CoA epimerase: F750_6189.
11) Acetoacetyl-CoA => Acetyl-CoA. 2 Acetyl-CoA <=> CoA + Acetoacetyl-CoA (R00238, EC 2.3.1.9). Catalysed by acetyl-CoA C-acetyltransferase: F750_2910, F750_3102, F750_4896, F750_5711, F750_6188.

Further reactions
* Enzyme N6-(dihydrolipoyl)lysine => Enzyme N6-(lipoyl)lysine. Enzyme N6-(dihydrolipoyl)lysine + NAD+ <=> Enzyme N6-(lipoyl)lysine + NADH + H+ (R07618, EC 1.8.1.4). Catalysed by dihydrolipoyl dehydrogenase: F750_2038.
* 4-Trimethylammoniobutanal => 4-Trimethylammoniobutanoate. 4-Trimethylammoniobutanal + NAD+ + H2O <=> 4-Trimethylammoniobutanoate + NADH + H+ (R03283, EC 1.2.1.3). Catalysed by aldehyde dehydrogenase (NAD+): F750_1218, F750_1517, F750_3121, F750_3282, F750_4457.
